One subsystem of Path2Models BMID000000140604, a genome-scale metabolic model of Leptospirillum ferrooxidans (strain C2-3): 2 reactions and 2 genes.
The model assigns no subsystems; reactions are grouped by the KEGG pathway of their KEGG reaction, so a group may be only a fragment of its pathway. Arrows are two-way because the pipeline did not curate directions.

- H(+) + D-alanyl-D-alanine + ADP + phosphate <-> 2 D-alanine zwitterion + ATP in the intracellular. D-alanine:D-alanine ligase (ADP-forming) (EC 6.3.2.4), encoded by LFE_1784. KEGG R01150.
- D-alanine zwitterion <-> L-alanine zwitterion in the intracellular. alanine racemase (EC 5.1.1.1), encoded by LFE_2148. KEGG R00401.

Subsystem: D-Alanine metabolism